One subsystem of Cytophaga_hutchinsonii_ATCC_33406_SEED_model (yw595/SEED), a genome-scale metabolic model of Cytophaga hutchinsonii ATCC 33406: 13 reactions and 11 genes.

1. 5-Aminolevulinate hydro-lyase(adding 5-aminolevulinate and, EC 4.2.1.24
   2 5-Aminolevulinate → 2 H2O + H+ + Porphobilinogen  (cytosol)
   Genes: peg.614

2. Porphobilinogen ammonia-lyase (polymerizing), EC 4.3.1.8
   H2O + 4 Porphobilinogen → 4 NH3 + Hydroxymethylbilane  (cytosol)
   Genes: peg.467

3. S-Adenosyl-L-methionine:uroporphyrin-III C-methyltransferase, EC 4.99.1.4
   2 H+ + Siroheme ⇌ Sirohydrochlorin + Fe2+  (cytosol)
   Genes: peg.2529

4. S-Adenosyl-L-methionine:uroporphyrin-III C-methyltransferase, EC 1.3.1.76
   NAD + Precorrin 2 ⇌ NADH + H+ + Sirohydrochlorin  (cytosol)
   Genes: peg.2529 and peg.2530

5. Protoporphyrin ferro-lyase, EC 4.99.1.1
   Protoporphyrin + Fe2+ ⇌ Heme + 2 H+  (cytosol)
   Genes: peg.3326

6. Uroporphyrinogen-III carboxy-lyase, EC 4.1.1.37
   4 H+ + UroporphyrinogenIII ⇌ 4 CO2 + CoproporphyrinogenIII  (cytosol)
   Genes: peg.736

7. Coproporphyrinogen:oxygen oxidoreductase(decarboxylating), EC 1.3.3.3
   O2 + 2 H+ + CoproporphyrinogenIII ⇌ 2 H2O + 2 CO2 + ProtoporphyrinogenIX  (cytosol)
   Genes: peg.1832

8. Protoporphyrinogen-IX:oxygen oxidoreductase, EC 1.3.3.4
   3 O2 + 2 ProtoporphyrinogenIX ⇌ 6 H2O + 2 Protoporphyrin  (cytosol)
   Genes: peg.1497

9. coproporphyrinogen-III:S-adenosyl-L-methionine, EC 1.3.99.22
   2 S-Adenosyl-L-methionine + CoproporphyrinogenIII ⇌ 2 CO2 + 2 L-Methionine + ProtoporphyrinogenIX + 2 5'-Deoxyadenosine  (cytosol)
   Genes: peg.1098

10. Uroporphyrinogen I carboxy-lyase, EC 4.1.1.37
   4 H+ + UroporphyrinogenI ⇌ 4 CO2 + CoproporphyrinogenI  (cytosol)
   Genes: peg.736

11. L-glutamate-semialdehyde: NADP+, EC 1.2.1.70
   NADPH + H+ + L-Glutamyl-tRNA-Glu ⇌ NADP + L-Glutamate1-semialdehyde + tRNA-Glu  (cytosol)
   Genes: peg.317

12. (S)-4-Amino-5-oxopentanoate 4,5-aminomutase, EC 5.4.3.8
   5-Aminolevulinate ⇌ L-Glutamate1-semialdehyde  (cytosol)
   Genes: peg.893

13. S-Adenosyl-L-methionine:uroporphyrin-III C-methyltransferase, EC 2.1.1.107
   2 S-Adenosyl-L-methionine + UroporphyrinogenIII ⇌ 2 S-Adenosyl-homocysteine + 2 H+ + Precorrin 2  (cytosol)
   Genes: peg.2530

Genes: peg.614, peg.2529, peg.736, peg.467, peg.1832, peg.317, peg.2530, peg.3326, peg.1497, peg.1098, peg.893

Subsystem: Heme and Siroheme Biosynthesis